modelPP_Hemoglobin (edkerk/pcSecYeastSpecies): Reactions with no subsystem (part 109 of 115)
Organism: Komagataella phaffii GS115
18080 reactions and 849 genes.

17760. r_PAS_chr4_0402_subunit_degradation
   334 H2O + 334 ATP + PAS_chr4_0402_subunit => 334 H+ + 334 Phosphate + 12 L-Glutamine + 24 L-Glutamate + 334 ADP + 11 L-Methionine + 19 L-Serine + 10 L-Alanine + 13 L-Aspartate + 15 Glycine + 9 L-Asparagine + 11 L-Arginine + 2 L-Tryptophan + 15 L-Phenylalanine + 12 L-Lysine + 14 L-Tyrosine + 11 L-Threonine + 6 L-Cysteine + 23 L-Leucine + 6 L-Histidine + 11 L-Valine + 13 L-Proline + 21 L-Isoleucine  (cytoplasm)

17761. PAS_chr4_0412 folding into c
   PAS_chr4_0412_peptide => PAS_chr4_0412_folding  (cytoplasm)

17762. PAS_chr4_0412 Misfolding
   PAS_chr4_0412_folding => PAS_chr4_0412_misfolding  (cytoplasm)

17763. PAS_chr4_0412 Misfolding
   PAS_chr4_0412_misfolding => PAS_chr4_0412_subunit  (cytoplasm)

17764. r_PAS_chr4_0412_subunit_degradation
   137 H2O + 137 ATP + PAS_chr4_0412_subunit => 137 H+ + 137 Phosphate + 12 L-Glutamate + 137 ADP + 3 L-Methionine + 11 L-Serine + 22 L-Alanine + 12 L-Aspartate + 6 Glycine + 3 L-Asparagine + 5 L-Phenylalanine + 8 L-Lysine + 2 L-Tyrosine + 4 L-Threonine + 11 L-Leucine + 2 L-Valine + L-Proline + 5 L-Isoleucine  (cytoplasm)

17765. PAS_chr4_0413 folding into c
   PAS_chr4_0413_peptide => PAS_chr4_0413_folding  (cytoplasm)

17766. PAS_chr4_0413 Misfolding
   PAS_chr4_0413_folding => PAS_chr4_0413_misfolding  (cytoplasm)

17767. PAS_chr4_0413 Misfolding
   PAS_chr4_0413_misfolding => PAS_chr4_0413_subunit  (cytoplasm)

17768. r_PAS_chr4_0413_subunit_degradation
   256 H2O + 256 ATP + PAS_chr4_0413_subunit => 256 H+ + 256 Phosphate + 9 L-Glutamine + 15 L-Glutamate + 256 ADP + 2 L-Methionine + 8 L-Serine + 27 L-Alanine + 5 L-Aspartate + 9 Glycine + 10 L-Asparagine + 22 L-Arginine + L-Tryptophan + 6 L-Phenylalanine + 21 L-Lysine + 3 L-Tyrosine + 7 L-Threonine + L-Cysteine + 15 L-Leucine + 4 L-Histidine + 18 L-Valine + 9 L-Proline + 6 L-Isoleucine  (cytoplasm)

17769. PAS_chr4_0414 folding into c
   PAS_chr4_0414_peptide => PAS_chr4_0414_folding  (cytoplasm)

17770. PAS_chr4_0414 Misfolding
   PAS_chr4_0414_folding => PAS_chr4_0414_misfolding  (cytoplasm)

17771. PAS_chr4_0414 Misfolding
   PAS_chr4_0414_misfolding => PAS_chr4_0414_subunit  (cytoplasm)

17772. r_PAS_chr4_0414_subunit_degradation
   191 H2O + 191 ATP + PAS_chr4_0414_subunit => 191 H+ + 191 Phosphate + 10 L-Glutamine + 6 L-Glutamate + 191 ADP + 2 L-Methionine + 11 L-Serine + 12 L-Alanine + 5 L-Aspartate + 12 Glycine + 3 L-Asparagine + 10 L-Arginine + 6 L-Phenylalanine + 18 L-Lysine + 5 L-Tyrosine + 7 L-Threonine + 12 L-Leucine + 3 L-Histidine + 12 L-Valine + 4 L-Proline + 10 L-Isoleucine  (cytoplasm)

17773. PAS_chr4_0456 folding into c
   PAS_chr4_0456_peptide => PAS_chr4_0456_folding  (cytoplasm)

17774. PAS_chr4_0456 Misfolding
   PAS_chr4_0456_folding => PAS_chr4_0456_misfolding  (cytoplasm)

17775. PAS_chr4_0456 Misfolding
   PAS_chr4_0456_misfolding => PAS_chr4_0456_subunit  (cytoplasm)

17776. r_PAS_chr4_0456_subunit_degradation
   196 H2O + 196 ATP + PAS_chr4_0456_subunit => 196 H+ + 196 Phosphate + 4 L-Glutamine + 4 L-Glutamate + 196 ADP + 3 L-Methionine + 14 L-Serine + 11 L-Alanine + 6 L-Aspartate + 8 Glycine + 6 L-Asparagine + 14 L-Arginine + 2 L-Tryptophan + 3 L-Phenylalanine + 13 L-Lysine + 7 L-Tyrosine + 7 L-Threonine + 16 L-Leucine + 4 L-Histidine + 10 L-Valine + 9 L-Proline + 11 L-Isoleucine  (cytoplasm)

17777. PAS_chr4_0506 folding into c
   PAS_chr4_0506_peptide => PAS_chr4_0506_folding  (cytoplasm)

17778. PAS_chr4_0506 Misfolding
   PAS_chr4_0506_folding => PAS_chr4_0506_misfolding  (cytoplasm)

17779. PAS_chr4_0506 Misfolding
   PAS_chr4_0506_misfolding => PAS_chr4_0506_subunit  (cytoplasm)

17780. r_PAS_chr4_0506_subunit_degradation
   327 H2O + 327 ATP + PAS_chr4_0506_subunit => 327 H+ + 327 Phosphate + 10 L-Glutamine + 18 L-Glutamate + 327 ADP + 7 L-Methionine + 21 L-Serine + 20 L-Alanine + 15 L-Aspartate + 18 Glycine + 18 L-Asparagine + 9 L-Arginine + 2 L-Tryptophan + 5 L-Phenylalanine + 16 L-Lysine + 13 L-Tyrosine + 15 L-Threonine + 3 L-Cysteine + 23 L-Leucine + 5 L-Histidine + 13 L-Valine + 5 L-Proline + 17 L-Isoleucine  (cytoplasm)

17781. PAS_chr4_0524 folding into c
   PAS_chr4_0524_peptide => PAS_chr4_0524_folding  (cytoplasm)

17782. PAS_chr4_0524 Misfolding
   PAS_chr4_0524_folding => PAS_chr4_0524_misfolding  (cytoplasm)

17783. PAS_chr4_0524 Misfolding
   PAS_chr4_0524_misfolding => PAS_chr4_0524_subunit  (cytoplasm)

17784. r_PAS_chr4_0524_subunit_degradation
   332 H2O + 332 ATP + PAS_chr4_0524_subunit => 332 H+ + 332 Phosphate + 13 L-Glutamine + 17 L-Glutamate + 332 ADP + 4 L-Methionine + 15 L-Serine + 15 L-Alanine + 12 L-Aspartate + 16 Glycine + 12 L-Asparagine + 14 L-Arginine + 2 L-Tryptophan + 10 L-Phenylalanine + 33 L-Lysine + 4 L-Tyrosine + 15 L-Threonine + L-Cysteine + 24 L-Leucine + 5 L-Histidine + 28 L-Valine + 4 L-Proline + 13 L-Isoleucine  (cytoplasm)

17785. PAS_chr4_0528 folding into c
   PAS_chr4_0528_peptide => PAS_chr4_0528_folding  (cytoplasm)

17786. PAS_chr4_0528 Misfolding
   PAS_chr4_0528_folding => PAS_chr4_0528_misfolding  (cytoplasm)

17787. PAS_chr4_0528 Misfolding
   PAS_chr4_0528_misfolding => PAS_chr4_0528_subunit  (cytoplasm)

17788. r_PAS_chr4_0528_subunit_degradation
   231 H2O + 231 ATP + PAS_chr4_0528_subunit => 231 H+ + 231 Phosphate + 9 L-Glutamine + 6 L-Glutamate + 231 ADP + 3 L-Methionine + 24 L-Serine + 8 L-Alanine + 10 L-Aspartate + 7 Glycine + 8 L-Asparagine + 6 L-Arginine + 4 L-Tryptophan + 11 L-Phenylalanine + 7 L-Lysine + 5 L-Tyrosine + 13 L-Threonine + 2 L-Cysteine + 17 L-Leucine + 3 L-Histidine + 9 L-Valine + 12 L-Proline + 15 L-Isoleucine  (cytoplasm)

17789. PAS_chr4_0668 folding into c
   PAS_chr4_0668_peptide => PAS_chr4_0668_folding  (cytoplasm)

17790. PAS_chr4_0668 Misfolding
   PAS_chr4_0668_folding => PAS_chr4_0668_misfolding  (cytoplasm)

17791. PAS_chr4_0668 Misfolding
   PAS_chr4_0668_misfolding => PAS_chr4_0668_subunit  (cytoplasm)

17792. r_PAS_chr4_0668_subunit_degradation
   365 H2O + 365 ATP + PAS_chr4_0668_subunit => 365 H+ + 365 Phosphate + 10 L-Glutamine + 13 L-Glutamate + 365 ADP + 8 L-Methionine + 21 L-Serine + 25 L-Alanine + 20 L-Aspartate + 25 Glycine + 13 L-Asparagine + 11 L-Arginine + 6 L-Tryptophan + 15 L-Phenylalanine + 15 L-Lysine + 11 L-Tyrosine + 18 L-Threonine + 5 L-Cysteine + 18 L-Leucine + 8 L-Histidine + 17 L-Valine + 8 L-Proline + 15 L-Isoleucine  (cytoplasm)

17793. PAS_chr4_0669 folding into c
   PAS_chr4_0669_peptide => PAS_chr4_0669_folding  (cytoplasm)

17794. PAS_chr4_0669 Misfolding
   PAS_chr4_0669_folding => PAS_chr4_0669_misfolding  (cytoplasm)

17795. PAS_chr4_0669 Misfolding
   PAS_chr4_0669_misfolding => PAS_chr4_0669_subunit  (cytoplasm)

17796. r_PAS_chr4_0669_subunit_degradation
   226 H2O + 226 ATP + PAS_chr4_0669_subunit => 226 H+ + 226 Phosphate + 6 L-Glutamine + 13 L-Glutamate + 226 ADP + 5 L-Methionine + 9 L-Serine + 10 L-Alanine + 8 L-Aspartate + 15 Glycine + 8 L-Asparagine + 17 L-Arginine + L-Tryptophan + 7 L-Phenylalanine + 17 L-Lysine + 5 L-Tyrosine + 9 L-Threonine + L-Cysteine + 11 L-Leucine + 4 L-Histidine + 13 L-Valine + 4 L-Proline + 12 L-Isoleucine  (cytoplasm)

17797. PAS_chr4_0776 folding into c
   PAS_chr4_0776_peptide => PAS_chr4_0776_folding  (cytoplasm)

17798. PAS_chr4_0776 Misfolding
   PAS_chr4_0776_folding => PAS_chr4_0776_misfolding  (cytoplasm)

17799. PAS_chr4_0776 Misfolding
   PAS_chr4_0776_misfolding => PAS_chr4_0776_subunit  (cytoplasm)

17800. r_PAS_chr4_0776_subunit_degradation
   315 H2O + 315 ATP + PAS_chr4_0776_subunit => 315 H+ + 315 Phosphate + 6 L-Glutamine + 13 L-Glutamate + 315 ADP + 4 L-Methionine + 18 L-Serine + 18 L-Alanine + 18 L-Aspartate + 22 Glycine + 13 L-Asparagine + 11 L-Arginine + L-Tryptophan + 13 L-Phenylalanine + 16 L-Lysine + 13 L-Tyrosine + 12 L-Threonine + L-Cysteine + 19 L-Leucine + 7 L-Histidine + 17 L-Valine + 8 L-Proline + 14 L-Isoleucine  (cytoplasm)

17801. PAS_chr4_0808 folding into c
   PAS_chr4_0808_peptide => PAS_chr4_0808_folding  (cytoplasm)

17802. PAS_chr4_0808 Misfolding
   PAS_chr4_0808_folding => PAS_chr4_0808_misfolding  (cytoplasm)

17803. PAS_chr4_0808 Misfolding
   PAS_chr4_0808_misfolding => PAS_chr4_0808_subunit  (cytoplasm)

17804. r_PAS_chr4_0808_subunit_degradation
   417 H2O + 417 ATP + PAS_chr4_0808_subunit => 417 H+ + 417 Phosphate + 6 L-Glutamine + 20 L-Glutamate + 417 ADP + 7 L-Methionine + 15 L-Serine + 31 L-Alanine + 12 L-Aspartate + 60 Glycine + 5 L-Asparagine + 33 L-Arginine + L-Tryptophan + 11 L-Phenylalanine + 16 L-Lysine + 7 L-Tyrosine + 7 L-Threonine + 2 L-Cysteine + 17 L-Leucine + 7 L-Histidine + 30 L-Valine + 18 L-Proline + 17 L-Isoleucine  (cytoplasm)

17805. PAS_chr4_0814 folding into c
   PAS_chr4_0814_peptide => PAS_chr4_0814_folding  (cytoplasm)

17806. PAS_chr4_0814 Misfolding
   PAS_chr4_0814_folding => PAS_chr4_0814_misfolding  (cytoplasm)

17807. PAS_chr4_0814 Misfolding
   PAS_chr4_0814_misfolding => PAS_chr4_0814_subunit  (cytoplasm)

17808. r_PAS_chr4_0814_subunit_degradation
   184 H2O + 184 ATP + PAS_chr4_0814_subunit => 184 H+ + 184 Phosphate + 3 L-Glutamine + 8 L-Glutamate + 184 ADP + 3 L-Methionine + 7 L-Serine + 18 L-Alanine + 7 L-Aspartate + 4 Glycine + 8 L-Asparagine + 4 L-Arginine + 3 L-Phenylalanine + 22 L-Lysine + 7 L-Tyrosine + 12 L-Threonine + 10 L-Leucine + 15 L-Valine + 5 L-Proline + 7 L-Isoleucine  (cytoplasm)

17809. PAS_chr4_0982 folding into c
   PAS_chr4_0982_peptide => PAS_chr4_0982_folding  (cytoplasm)

17810. PAS_chr4_0982 Misfolding
   PAS_chr4_0982_folding => PAS_chr4_0982_misfolding  (cytoplasm)

17811. PAS_chr4_0982 Misfolding
   PAS_chr4_0982_misfolding => PAS_chr4_0982_subunit  (cytoplasm)

17812. r_PAS_chr4_0982_subunit_degradation
   139 H2O + 139 ATP + PAS_chr4_0982_subunit => 139 H+ + 139 Phosphate + L-Glutamine + 13 L-Glutamate + 139 ADP + 3 L-Methionine + 9 L-Serine + 29 L-Alanine + 9 L-Aspartate + 12 Glycine + 2 L-Asparagine + L-Tryptophan + 5 L-Phenylalanine + 5 L-Lysine + L-Tyrosine + L-Threonine + 8 L-Leucine + 3 L-Valine + L-Proline + 5 L-Isoleucine  (cytoplasm)

17813. r_AT250_GQ_6800282_peptide_translation
   634 H2O + 317 ATP + 317 GTP + 3 L-Tyrosyl-tRNA(Tyr) + 6 L-Alanyl-tRNA(Ala) + 2 L-Arginyl-tRNA(Arg) + 6 L-Asparaginyl-tRNA(Asn) + 4 L-Glutaminyl-tRNA(Gln) + 9 Glycyl-tRNA(Gly) + 2 L-Histidyl-tRNA(His) + 6 L-Isoleucyl-tRNA(Ile) + 14 L-Leucyl-tRNA(Leu) + 19 L-Lysine-tRNA (Lys) + 3 L-Methionyl-tRNA (Met) + 8 L-Phenylalanyl-tRNA(Phe) + 6 L-Prolyl-tRNA(Pro) + 16 L-Seryl-tRNA(Ser) + 10 L-Threonyl-tRNA(Thr) + 19 L-Valyl-tRNA(Val) + 9 L-Aspartyl-tRNA(Asp) + 16 L-Glutamyl-tRNA(Glu) => 634 H+ + 634 Phosphate + 317 ADP + 317 GDP + 3 tRNA(Tyr) + 6 tRNA(Ala) + 2 tRNA(Arg) + 6 tRNA(Asn) + 4 tRNA(Gln) + 9 tRNA(Gly) + 2 tRNA(His) + 6 tRNA(Ile) + 14 tRNA(Leu) + 19 tRNA(Lys) + 3 tRNA(Met) + 8 tRNA(Phe) + 6 tRNA(Pro) + 16 tRNA(Ser) + 10 tRNA(Thr) + 19 tRNA(Val) + 9 tRNA(Asp) + 16 tRNA (Glu) + AT250_GQ_6800282_peptide  (cytoplasm)

17814. r_AT250_GQ_6803480_peptide_translation
   558 H2O + 279 ATP + 279 GTP + L-Tyrosyl-tRNA(Tyr) + 20 L-Alanyl-tRNA(Ala) + 13 L-Arginyl-tRNA(Arg) + 9 L-Asparaginyl-tRNA(Asn) + 4 L-Glutaminyl-tRNA(Gln) + 6 Glycyl-tRNA(Gly) + 3 L-Histidyl-tRNA(His) + 3 L-Isoleucyl-tRNA(Ile) + 10 L-Leucyl-tRNA(Leu) + 10 L-Lysine-tRNA (Lys) + 3 L-Methionyl-tRNA (Met) + 2 L-Phenylalanyl-tRNA(Phe) + 6 L-Prolyl-tRNA(Pro) + 10 L-Seryl-tRNA(Ser) + 11 L-Threonyl-tRNA(Thr) + L-Tryptophanyl-tRNA(Trp) + 11 L-Valyl-tRNA(Val) + 9 L-Aspartyl-tRNA(Asp) + 7 L-Glutamyl-tRNA(Glu) => 558 H+ + 558 Phosphate + 279 ADP + 279 GDP + tRNA(Tyr) + 20 tRNA(Ala) + 13 tRNA(Arg) + 9 tRNA(Asn) + 4 tRNA(Gln) + 6 tRNA(Gly) + 3 tRNA(His) + 3 tRNA(Ile) + 10 tRNA(Leu) + 10 tRNA(Lys) + 3 tRNA(Met) + 2 tRNA(Phe) + 6 tRNA(Pro) + 10 tRNA(Ser) + 11 tRNA(Thr) + tRNA(Trp) + 11 tRNA(Val) + 9 tRNA(Asp) + 7 tRNA (Glu) + AT250_GQ_6803480_peptide  (cytoplasm)

17815. r_AT250_GQ_6803631_peptide_translation
   726 H2O + 363 ATP + 363 GTP + 2 L-Tyrosyl-tRNA(Tyr) + 11 L-Alanyl-tRNA(Ala) + 19 L-Arginyl-tRNA(Arg) + 10 L-Asparaginyl-tRNA(Asn) + 13 L-Glutaminyl-tRNA(Gln) + 12 Glycyl-tRNA(Gly) + 3 L-Histidyl-tRNA(His) + 5 L-Isoleucyl-tRNA(Ile) + 14 L-Leucyl-tRNA(Leu) + 21 L-Lysine-tRNA (Lys) + 4 L-Methionyl-tRNA (Met) + 7 L-Phenylalanyl-tRNA(Phe) + 7 L-Prolyl-tRNA(Pro) + 10 L-Seryl-tRNA(Ser) + 15 L-Threonyl-tRNA(Thr) + 8 L-Valyl-tRNA(Val) + 9 L-Aspartyl-tRNA(Asp) + 11 L-Glutamyl-tRNA(Glu) => 726 H+ + 726 Phosphate + 363 ADP + 363 GDP + 2 tRNA(Tyr) + 11 tRNA(Ala) + 19 tRNA(Arg) + 10 tRNA(Asn) + 13 tRNA(Gln) + 12 tRNA(Gly) + 3 tRNA(His) + 5 tRNA(Ile) + 14 tRNA(Leu) + 21 tRNA(Lys) + 4 tRNA(Met) + 7 tRNA(Phe) + 7 tRNA(Pro) + 10 tRNA(Ser) + 15 tRNA(Thr) + 8 tRNA(Val) + 9 tRNA(Asp) + 11 tRNA (Glu) + AT250_GQ_6803631_peptide  (cytoplasm)

17816. r_AT250_GQ_6804763_peptide_translation
   438 H2O + 219 ATP + 219 GTP + 2 L-Tyrosyl-tRNA(Tyr) + 3 L-Alanyl-tRNA(Ala) + 10 L-Arginyl-tRNA(Arg) + 7 L-Asparaginyl-tRNA(Asn) + 2 L-Cysteinyl-tRNA(Cys) + 2 L-Glutaminyl-tRNA(Gln) + Glycyl-tRNA(Gly) + 2 L-Histidyl-tRNA(His) + 10 L-Isoleucyl-tRNA(Ile) + 13 L-Leucyl-tRNA(Leu) + 9 L-Lysine-tRNA (Lys) + 4 L-Methionyl-tRNA (Met) + 6 L-Phenylalanyl-tRNA(Phe) + 3 L-Prolyl-tRNA(Pro) + 5 L-Seryl-tRNA(Ser) + 7 L-Threonyl-tRNA(Thr) + L-Tryptophanyl-tRNA(Trp) + 4 L-Valyl-tRNA(Val) + 6 L-Aspartyl-tRNA(Asp) + 12 L-Glutamyl-tRNA(Glu) => 438 H+ + 438 Phosphate + 219 ADP + 219 GDP + 2 tRNA(Tyr) + 3 tRNA(Ala) + 10 tRNA(Arg) + 7 tRNA(Asn) + 2 tRNA(Cys) + 2 tRNA(Gln) + tRNA(Gly) + 2 tRNA(His) + 10 tRNA(Ile) + 13 tRNA(Leu) + 9 tRNA(Lys) + 4 tRNA(Met) + 6 tRNA(Phe) + 3 tRNA(Pro) + 5 tRNA(Ser) + 7 tRNA(Thr) + tRNA(Trp) + 4 tRNA(Val) + 6 tRNA(Asp) + 12 tRNA (Glu) + AT250_GQ_6804763_peptide  (cytoplasm)

17817. r_AT250_GQ_6805098_peptide_translation
   2662 H2O + 1331 ATP + 1331 GTP + 16 L-Tyrosyl-tRNA(Tyr) + 51 L-Alanyl-tRNA(Ala) + 30 L-Arginyl-tRNA(Arg) + 23 L-Asparaginyl-tRNA(Asn) + 4 L-Cysteinyl-tRNA(Cys) + 26 L-Glutaminyl-tRNA(Gln) + 30 Glycyl-tRNA(Gly) + 13 L-Histidyl-tRNA(His) + 33 L-Isoleucyl-tRNA(Ile) + 73 L-Leucyl-tRNA(Leu) + 67 L-Lysine-tRNA (Lys) + 8 L-Methionyl-tRNA (Met) + 27 L-Phenylalanyl-tRNA(Phe) + 15 L-Prolyl-tRNA(Pro) + 57 L-Seryl-tRNA(Ser) + 29 L-Threonyl-tRNA(Thr) + 5 L-Tryptophanyl-tRNA(Trp) + 47 L-Valyl-tRNA(Val) + 38 L-Aspartyl-tRNA(Asp) + 73 L-Glutamyl-tRNA(Glu) => 2662 H+ + 2662 Phosphate + 1331 ADP + 1331 GDP + 16 tRNA(Tyr) + 51 tRNA(Ala) + 30 tRNA(Arg) + 23 tRNA(Asn) + 4 tRNA(Cys) + 26 tRNA(Gln) + 30 tRNA(Gly) + 13 tRNA(His) + 33 tRNA(Ile) + 73 tRNA(Leu) + 67 tRNA(Lys) + 8 tRNA(Met) + 27 tRNA(Phe) + 15 tRNA(Pro) + 57 tRNA(Ser) + 29 tRNA(Thr) + 5 tRNA(Trp) + 47 tRNA(Val) + 38 tRNA(Asp) + 73 tRNA (Glu) + AT250_GQ_6805098_peptide  (cytoplasm)

17818. r_PAS_FragB_0036_peptide_translation
   410 H2O + 205 ATP + 205 GTP + L-Tyrosyl-tRNA(Tyr) + 10 L-Alanyl-tRNA(Ala) + 13 L-Arginyl-tRNA(Arg) + 5 L-Asparaginyl-tRNA(Asn) + 4 L-Glutaminyl-tRNA(Gln) + 6 Glycyl-tRNA(Gly) + 3 L-Histidyl-tRNA(His) + 7 L-Isoleucyl-tRNA(Ile) + 6 L-Leucyl-tRNA(Leu) + 12 L-Lysine-tRNA (Lys) + 3 L-Methionyl-tRNA (Met) + 2 L-Phenylalanyl-tRNA(Phe) + 3 L-Prolyl-tRNA(Pro) + 4 L-Seryl-tRNA(Ser) + 6 L-Threonyl-tRNA(Thr) + 9 L-Valyl-tRNA(Val) + L-Aspartyl-tRNA(Asp) + 7 L-Glutamyl-tRNA(Glu) => 410 H+ + 410 Phosphate + 205 ADP + 205 GDP + tRNA(Tyr) + 10 tRNA(Ala) + 13 tRNA(Arg) + 5 tRNA(Asn) + 4 tRNA(Gln) + 6 tRNA(Gly) + 3 tRNA(His) + 7 tRNA(Ile) + 6 tRNA(Leu) + 12 tRNA(Lys) + 3 tRNA(Met) + 2 tRNA(Phe) + 3 tRNA(Pro) + 4 tRNA(Ser) + 6 tRNA(Thr) + 9 tRNA(Val) + tRNA(Asp) + 7 tRNA (Glu) + PAS_FragB_0036_peptide  (cytoplasm)

17819. r_PAS_FragD_0013_peptide_translation
   450 H2O + 225 ATP + 225 GTP + 8 L-Tyrosyl-tRNA(Tyr) + 2 L-Alanyl-tRNA(Ala) + 8 L-Arginyl-tRNA(Arg) + 3 L-Asparaginyl-tRNA(Asn) + 7 L-Glutaminyl-tRNA(Gln) + 7 Glycyl-tRNA(Gly) + 3 L-Histidyl-tRNA(His) + 7 L-Isoleucyl-tRNA(Ile) + 12 L-Leucyl-tRNA(Leu) + 10 L-Lysine-tRNA (Lys) + 2 L-Methionyl-tRNA (Met) + 4 L-Phenylalanyl-tRNA(Phe) + 6 L-Prolyl-tRNA(Pro) + 4 L-Seryl-tRNA(Ser) + 6 L-Threonyl-tRNA(Thr) + L-Tryptophanyl-tRNA(Trp) + 7 L-Valyl-tRNA(Val) + 4 L-Aspartyl-tRNA(Asp) + 11 L-Glutamyl-tRNA(Glu) => 450 H+ + 450 Phosphate + 225 ADP + 225 GDP + 8 tRNA(Tyr) + 2 tRNA(Ala) + 8 tRNA(Arg) + 3 tRNA(Asn) + 7 tRNA(Gln) + 7 tRNA(Gly) + 3 tRNA(His) + 7 tRNA(Ile) + 12 tRNA(Leu) + 10 tRNA(Lys) + 2 tRNA(Met) + 4 tRNA(Phe) + 6 tRNA(Pro) + 4 tRNA(Ser) + 6 tRNA(Thr) + tRNA(Trp) + 7 tRNA(Val) + 4 tRNA(Asp) + 11 tRNA (Glu) + PAS_FragD_0013_peptide  (cytoplasm)

17820. r_PAS_FragD_0014_peptide_translation
   958 H2O + 479 ATP + 479 GTP + 6 L-Tyrosyl-tRNA(Tyr) + 19 L-Alanyl-tRNA(Ala) + 25 L-Arginyl-tRNA(Arg) + 7 L-Asparaginyl-tRNA(Asn) + 3 L-Cysteinyl-tRNA(Cys) + 15 L-Glutaminyl-tRNA(Gln) + 16 Glycyl-tRNA(Gly) + 5 L-Histidyl-tRNA(His) + 13 L-Isoleucyl-tRNA(Ile) + 17 L-Leucyl-tRNA(Leu) + 28 L-Lysine-tRNA (Lys) + 5 L-Methionyl-tRNA (Met) + 8 L-Phenylalanyl-tRNA(Phe) + 8 L-Prolyl-tRNA(Pro) + 9 L-Seryl-tRNA(Ser) + 8 L-Threonyl-tRNA(Thr) + 17 L-Valyl-tRNA(Val) + 11 L-Aspartyl-tRNA(Asp) + 19 L-Glutamyl-tRNA(Glu) => 958 H+ + 958 Phosphate + 479 ADP + 479 GDP + 6 tRNA(Tyr) + 19 tRNA(Ala) + 25 tRNA(Arg) + 7 tRNA(Asn) + 3 tRNA(Cys) + 15 tRNA(Gln) + 16 tRNA(Gly) + 5 tRNA(His) + 13 tRNA(Ile) + 17 tRNA(Leu) + 28 tRNA(Lys) + 5 tRNA(Met) + 8 tRNA(Phe) + 8 tRNA(Pro) + 9 tRNA(Ser) + 8 tRNA(Thr) + 17 tRNA(Val) + 11 tRNA(Asp) + 19 tRNA (Glu) + PAS_FragD_0014_peptide  (cytoplasm)

17821. r_PAS_c034_0038_peptide_translation
   1094 H2O + 547 ATP + 547 GTP + 11 L-Tyrosyl-tRNA(Tyr) + 7 L-Alanyl-tRNA(Ala) + 6 L-Arginyl-tRNA(Arg) + 19 L-Asparaginyl-tRNA(Asn) + 2 L-Cysteinyl-tRNA(Cys) + 15 L-Glutaminyl-tRNA(Gln) + 9 Glycyl-tRNA(Gly) + 2 L-Histidyl-tRNA(His) + 19 L-Isoleucyl-tRNA(Ile) + 47 L-Leucyl-tRNA(Leu) + 24 L-Lysine-tRNA (Lys) + 4 L-Methionyl-tRNA (Met) + 18 L-Phenylalanyl-tRNA(Phe) + 8 L-Prolyl-tRNA(Pro) + 16 L-Seryl-tRNA(Ser) + 10 L-Threonyl-tRNA(Thr) + L-Tryptophanyl-tRNA(Trp) + 11 L-Valyl-tRNA(Val) + 25 L-Aspartyl-tRNA(Asp) + 19 L-Glutamyl-tRNA(Glu) => 1094 H+ + 1094 Phosphate + 547 ADP + 547 GDP + 11 tRNA(Tyr) + 7 tRNA(Ala) + 6 tRNA(Arg) + 19 tRNA(Asn) + 2 tRNA(Cys) + 15 tRNA(Gln) + 9 tRNA(Gly) + 2 tRNA(His) + 19 tRNA(Ile) + 47 tRNA(Leu) + 24 tRNA(Lys) + 4 tRNA(Met) + 18 tRNA(Phe) + 8 tRNA(Pro) + 16 tRNA(Ser) + 10 tRNA(Thr) + tRNA(Trp) + 11 tRNA(Val) + 25 tRNA(Asp) + 19 tRNA (Glu) + PAS_c034_0038_peptide  (cytoplasm)

17822. r_PAS_c121_0005_peptide_translation
   1646 H2O + 823 ATP + 823 GTP + 11 L-Tyrosyl-tRNA(Tyr) + 21 L-Alanyl-tRNA(Ala) + 18 L-Arginyl-tRNA(Arg) + 12 L-Asparaginyl-tRNA(Asn) + 2 L-Cysteinyl-tRNA(Cys) + 9 L-Glutaminyl-tRNA(Gln) + 11 Glycyl-tRNA(Gly) + 6 L-Histidyl-tRNA(His) + 20 L-Isoleucyl-tRNA(Ile) + 37 L-Leucyl-tRNA(Leu) + 48 L-Lysine-tRNA (Lys) + 3 L-Methionyl-tRNA (Met) + 17 L-Phenylalanyl-tRNA(Phe) + 23 L-Prolyl-tRNA(Pro) + 40 L-Seryl-tRNA(Ser) + 22 L-Threonyl-tRNA(Thr) + 36 L-Valyl-tRNA(Val) + 32 L-Aspartyl-tRNA(Asp) + 43 L-Glutamyl-tRNA(Glu) => 1646 H+ + 1646 Phosphate + 823 ADP + 823 GDP + 11 tRNA(Tyr) + 21 tRNA(Ala) + 18 tRNA(Arg) + 12 tRNA(Asn) + 2 tRNA(Cys) + 9 tRNA(Gln) + 11 tRNA(Gly) + 6 tRNA(His) + 20 tRNA(Ile) + 37 tRNA(Leu) + 48 tRNA(Lys) + 3 tRNA(Met) + 17 tRNA(Phe) + 23 tRNA(Pro) + 40 tRNA(Ser) + 22 tRNA(Thr) + 36 tRNA(Val) + 32 tRNA(Asp) + 43 tRNA (Glu) + PAS_c121_0005_peptide  (cytoplasm)

17823. r_PAS_c131_0011_peptide_translation
   538 H2O + 269 ATP + 269 GTP + 13 L-Alanyl-tRNA(Ala) + 10 L-Arginyl-tRNA(Arg) + 5 L-Asparaginyl-tRNA(Asn) + 10 L-Glutaminyl-tRNA(Gln) + 4 Glycyl-tRNA(Gly) + 8 L-Isoleucyl-tRNA(Ile) + 13 L-Leucyl-tRNA(Leu) + 7 L-Lysine-tRNA (Lys) + 2 L-Methionyl-tRNA (Met) + 3 L-Phenylalanyl-tRNA(Phe) + 2 L-Prolyl-tRNA(Pro) + 13 L-Seryl-tRNA(Ser) + 3 L-Threonyl-tRNA(Thr) + 4 L-Tryptophanyl-tRNA(Trp) + 15 L-Valyl-tRNA(Val) + 13 L-Aspartyl-tRNA(Asp) + 9 L-Glutamyl-tRNA(Glu) => 538 H+ + 538 Phosphate + 269 ADP + 269 GDP + 13 tRNA(Ala) + 10 tRNA(Arg) + 5 tRNA(Asn) + 10 tRNA(Gln) + 4 tRNA(Gly) + 8 tRNA(Ile) + 13 tRNA(Leu) + 7 tRNA(Lys) + 2 tRNA(Met) + 3 tRNA(Phe) + 2 tRNA(Pro) + 13 tRNA(Ser) + 3 tRNA(Thr) + 4 tRNA(Trp) + 15 tRNA(Val) + 13 tRNA(Asp) + 9 tRNA (Glu) + PAS_c131_0011_peptide  (cytoplasm)

17824. r_PAS_chr1-1_0004_peptide_translation
   3754 H2O + 1877 ATP + 1877 GTP + 23 L-Tyrosyl-tRNA(Tyr) + 52 L-Alanyl-tRNA(Ala) + 40 L-Arginyl-tRNA(Arg) + 56 L-Asparaginyl-tRNA(Asn) + 9 L-Cysteinyl-tRNA(Cys) + 28 L-Glutaminyl-tRNA(Gln) + 61 Glycyl-tRNA(Gly) + 26 L-Histidyl-tRNA(His) + 61 L-Isoleucyl-tRNA(Ile) + 77 L-Leucyl-tRNA(Leu) + 61 L-Lysine-tRNA (Lys) + 18 L-Methionyl-tRNA (Met) + 51 L-Phenylalanyl-tRNA(Phe) + 34 L-Prolyl-tRNA(Pro) + 84 L-Seryl-tRNA(Ser) + 73 L-Threonyl-tRNA(Thr) + 9 L-Tryptophanyl-tRNA(Trp) + 74 L-Valyl-tRNA(Val) + 53 L-Aspartyl-tRNA(Asp) + 48 L-Glutamyl-tRNA(Glu) => 3754 H+ + 3754 Phosphate + 1877 ADP + 1877 GDP + 23 tRNA(Tyr) + 52 tRNA(Ala) + 40 tRNA(Arg) + 56 tRNA(Asn) + 9 tRNA(Cys) + 28 tRNA(Gln) + 61 tRNA(Gly) + 26 tRNA(His) + 61 tRNA(Ile) + 77 tRNA(Leu) + 61 tRNA(Lys) + 18 tRNA(Met) + 51 tRNA(Phe) + 34 tRNA(Pro) + 84 tRNA(Ser) + 73 tRNA(Thr) + 9 tRNA(Trp) + 74 tRNA(Val) + 53 tRNA(Asp) + 48 tRNA (Glu) + PAS_chr1-1_0004_peptide  (cytoplasm)

17825. r_PAS_chr1-1_0022_peptide_translation
   1474 H2O + 737 ATP + 737 GTP + 13 L-Tyrosyl-tRNA(Tyr) + 15 L-Alanyl-tRNA(Ala) + 10 L-Arginyl-tRNA(Arg) + 9 L-Asparaginyl-tRNA(Asn) + 2 L-Cysteinyl-tRNA(Cys) + 12 L-Glutaminyl-tRNA(Gln) + 11 Glycyl-tRNA(Gly) + 7 L-Histidyl-tRNA(His) + 22 L-Isoleucyl-tRNA(Ile) + 38 L-Leucyl-tRNA(Leu) + 42 L-Lysine-tRNA (Lys) + 6 L-Methionyl-tRNA (Met) + 12 L-Phenylalanyl-tRNA(Phe) + 20 L-Prolyl-tRNA(Pro) + 21 L-Seryl-tRNA(Ser) + 19 L-Threonyl-tRNA(Thr) + 8 L-Tryptophanyl-tRNA(Trp) + 14 L-Valyl-tRNA(Val) + 38 L-Aspartyl-tRNA(Asp) + 49 L-Glutamyl-tRNA(Glu) => 1474 H+ + 1474 Phosphate + 737 ADP + 737 GDP + 13 tRNA(Tyr) + 15 tRNA(Ala) + 10 tRNA(Arg) + 9 tRNA(Asn) + 2 tRNA(Cys) + 12 tRNA(Gln) + 11 tRNA(Gly) + 7 tRNA(His) + 22 tRNA(Ile) + 38 tRNA(Leu) + 42 tRNA(Lys) + 6 tRNA(Met) + 12 tRNA(Phe) + 20 tRNA(Pro) + 21 tRNA(Ser) + 19 tRNA(Thr) + 8 tRNA(Trp) + 14 tRNA(Val) + 38 tRNA(Asp) + 49 tRNA (Glu) + PAS_chr1-1_0022_peptide  (cytoplasm)

17826. r_PAS_chr1-1_0031_peptide_translation
   1634 H2O + 817 ATP + 817 GTP + 14 L-Tyrosyl-tRNA(Tyr) + 21 L-Alanyl-tRNA(Ala) + 25 L-Arginyl-tRNA(Arg) + 16 L-Asparaginyl-tRNA(Asn) + 8 L-Cysteinyl-tRNA(Cys) + 19 L-Glutaminyl-tRNA(Gln) + 22 Glycyl-tRNA(Gly) + 13 L-Histidyl-tRNA(His) + 16 L-Isoleucyl-tRNA(Ile) + 33 L-Leucyl-tRNA(Leu) + 38 L-Lysine-tRNA (Lys) + 7 L-Methionyl-tRNA (Met) + 12 L-Phenylalanyl-tRNA(Phe) + 12 L-Prolyl-tRNA(Pro) + 23 L-Seryl-tRNA(Ser) + 23 L-Threonyl-tRNA(Thr) + 3 L-Tryptophanyl-tRNA(Trp) + 25 L-Valyl-tRNA(Val) + 29 L-Aspartyl-tRNA(Asp) + 49 L-Glutamyl-tRNA(Glu) => 1634 H+ + 1634 Phosphate + 817 ADP + 817 GDP + 14 tRNA(Tyr) + 21 tRNA(Ala) + 25 tRNA(Arg) + 16 tRNA(Asn) + 8 tRNA(Cys) + 19 tRNA(Gln) + 22 tRNA(Gly) + 13 tRNA(His) + 16 tRNA(Ile) + 33 tRNA(Leu) + 38 tRNA(Lys) + 7 tRNA(Met) + 12 tRNA(Phe) + 12 tRNA(Pro) + 23 tRNA(Ser) + 23 tRNA(Thr) + 3 tRNA(Trp) + 25 tRNA(Val) + 29 tRNA(Asp) + 49 tRNA (Glu) + PAS_chr1-1_0031_peptide  (cytoplasm)

17827. r_PAS_chr1-1_0046_peptide_translation
   1146 H2O + 573 ATP + 573 GTP + 7 L-Tyrosyl-tRNA(Tyr) + 15 L-Alanyl-tRNA(Ala) + 26 L-Arginyl-tRNA(Arg) + 12 L-Asparaginyl-tRNA(Asn) + L-Cysteinyl-tRNA(Cys) + 13 L-Glutaminyl-tRNA(Gln) + 11 Glycyl-tRNA(Gly) + 10 L-Histidyl-tRNA(His) + 11 L-Isoleucyl-tRNA(Ile) + 30 L-Leucyl-tRNA(Leu) + 18 L-Lysine-tRNA (Lys) + 4 L-Methionyl-tRNA (Met) + 13 L-Phenylalanyl-tRNA(Phe) + 13 L-Prolyl-tRNA(Pro) + 19 L-Seryl-tRNA(Ser) + 17 L-Threonyl-tRNA(Thr) + L-Tryptophanyl-tRNA(Trp) + 25 L-Valyl-tRNA(Val) + 20 L-Aspartyl-tRNA(Asp) + 20 L-Glutamyl-tRNA(Glu) => 1146 H+ + 1146 Phosphate + 573 ADP + 573 GDP + 7 tRNA(Tyr) + 15 tRNA(Ala) + 26 tRNA(Arg) + 12 tRNA(Asn) + tRNA(Cys) + 13 tRNA(Gln) + 11 tRNA(Gly) + 10 tRNA(His) + 11 tRNA(Ile) + 30 tRNA(Leu) + 18 tRNA(Lys) + 4 tRNA(Met) + 13 tRNA(Phe) + 13 tRNA(Pro) + 19 tRNA(Ser) + 17 tRNA(Thr) + tRNA(Trp) + 25 tRNA(Val) + 20 tRNA(Asp) + 20 tRNA (Glu) + PAS_chr1-1_0046_peptide  (cytoplasm)

17828. r_PAS_chr1-1_0058_peptide_translation
   2006 H2O + 1003 ATP + 1003 GTP + 8 L-Tyrosyl-tRNA(Tyr) + 46 L-Alanyl-tRNA(Ala) + 26 L-Arginyl-tRNA(Arg) + 22 L-Asparaginyl-tRNA(Asn) + L-Cysteinyl-tRNA(Cys) + 16 L-Glutaminyl-tRNA(Gln) + 28 Glycyl-tRNA(Gly) + 4 L-Histidyl-tRNA(His) + 27 L-Isoleucyl-tRNA(Ile) + 48 L-Leucyl-tRNA(Leu) + 58 L-Lysine-tRNA (Lys) + 10 L-Methionyl-tRNA (Met) + 12 L-Phenylalanyl-tRNA(Phe) + 22 L-Prolyl-tRNA(Pro) + 40 L-Seryl-tRNA(Ser) + 21 L-Threonyl-tRNA(Thr) + 6 L-Tryptophanyl-tRNA(Trp) + 30 L-Valyl-tRNA(Val) + 35 L-Aspartyl-tRNA(Asp) + 41 L-Glutamyl-tRNA(Glu) => 2006 H+ + 2006 Phosphate + 1003 ADP + 1003 GDP + 8 tRNA(Tyr) + 46 tRNA(Ala) + 26 tRNA(Arg) + 22 tRNA(Asn) + tRNA(Cys) + 16 tRNA(Gln) + 28 tRNA(Gly) + 4 tRNA(His) + 27 tRNA(Ile) + 48 tRNA(Leu) + 58 tRNA(Lys) + 10 tRNA(Met) + 12 tRNA(Phe) + 22 tRNA(Pro) + 40 tRNA(Ser) + 21 tRNA(Thr) + 6 tRNA(Trp) + 30 tRNA(Val) + 35 tRNA(Asp) + 41 tRNA (Glu) + PAS_chr1-1_0058_peptide  (cytoplasm)

17829. r_PAS_chr1-1_0061_peptide_translation
   2190 H2O + 1095 ATP + 1095 GTP + 15 L-Tyrosyl-tRNA(Tyr) + 38 L-Alanyl-tRNA(Ala) + 27 L-Arginyl-tRNA(Arg) + 28 L-Asparaginyl-tRNA(Asn) + 4 L-Cysteinyl-tRNA(Cys) + 23 L-Glutaminyl-tRNA(Gln) + 35 Glycyl-tRNA(Gly) + 7 L-Histidyl-tRNA(His) + 37 L-Isoleucyl-tRNA(Ile) + 54 L-Leucyl-tRNA(Leu) + 51 L-Lysine-tRNA (Lys) + 11 L-Methionyl-tRNA (Met) + 24 L-Phenylalanyl-tRNA(Phe) + 21 L-Prolyl-tRNA(Pro) + 43 L-Seryl-tRNA(Ser) + 34 L-Threonyl-tRNA(Thr) + 2 L-Tryptophanyl-tRNA(Trp) + 29 L-Valyl-tRNA(Val) + 32 L-Aspartyl-tRNA(Asp) + 32 L-Glutamyl-tRNA(Glu) => 2190 H+ + 2190 Phosphate + 1095 ADP + 1095 GDP + 15 tRNA(Tyr) + 38 tRNA(Ala) + 27 tRNA(Arg) + 28 tRNA(Asn) + 4 tRNA(Cys) + 23 tRNA(Gln) + 35 tRNA(Gly) + 7 tRNA(His) + 37 tRNA(Ile) + 54 tRNA(Leu) + 51 tRNA(Lys) + 11 tRNA(Met) + 24 tRNA(Phe) + 21 tRNA(Pro) + 43 tRNA(Ser) + 34 tRNA(Thr) + 2 tRNA(Trp) + 29 tRNA(Val) + 32 tRNA(Asp) + 32 tRNA (Glu) + PAS_chr1-1_0061_peptide  (cytoplasm)

17830. r_PAS_chr1-1_0065_peptide_translation
   2846 H2O + 1423 ATP + 1423 GTP + 20 L-Tyrosyl-tRNA(Tyr) + 31 L-Alanyl-tRNA(Ala) + 17 L-Arginyl-tRNA(Arg) + 48 L-Asparaginyl-tRNA(Asn) + 4 L-Cysteinyl-tRNA(Cys) + 19 L-Glutaminyl-tRNA(Gln) + 30 Glycyl-tRNA(Gly) + 13 L-Histidyl-tRNA(His) + 50 L-Isoleucyl-tRNA(Ile) + 86 L-Leucyl-tRNA(Leu) + 60 L-Lysine-tRNA (Lys) + 6 L-Methionyl-tRNA (Met) + 30 L-Phenylalanyl-tRNA(Phe) + 28 L-Prolyl-tRNA(Pro) + 79 L-Seryl-tRNA(Ser) + 45 L-Threonyl-tRNA(Thr) + 3 L-Tryptophanyl-tRNA(Trp) + 56 L-Valyl-tRNA(Val) + 38 L-Aspartyl-tRNA(Asp) + 48 L-Glutamyl-tRNA(Glu) => 2846 H+ + 2846 Phosphate + 1423 ADP + 1423 GDP + 20 tRNA(Tyr) + 31 tRNA(Ala) + 17 tRNA(Arg) + 48 tRNA(Asn) + 4 tRNA(Cys) + 19 tRNA(Gln) + 30 tRNA(Gly) + 13 tRNA(His) + 50 tRNA(Ile) + 86 tRNA(Leu) + 60 tRNA(Lys) + 6 tRNA(Met) + 30 tRNA(Phe) + 28 tRNA(Pro) + 79 tRNA(Ser) + 45 tRNA(Thr) + 3 tRNA(Trp) + 56 tRNA(Val) + 38 tRNA(Asp) + 48 tRNA (Glu) + PAS_chr1-1_0065_peptide  (cytoplasm)

17831. r_PAS_chr1-1_0076_peptide_translation
   526 H2O + 263 ATP + 263 GTP + 3 L-Tyrosyl-tRNA(Tyr) + 7 L-Alanyl-tRNA(Ala) + 9 L-Arginyl-tRNA(Arg) + 7 L-Asparaginyl-tRNA(Asn) + L-Cysteinyl-tRNA(Cys) + 4 L-Glutaminyl-tRNA(Gln) + 11 Glycyl-tRNA(Gly) + 4 L-Histidyl-tRNA(His) + 13 L-Isoleucyl-tRNA(Ile) + 10 L-Leucyl-tRNA(Leu) + 10 L-Lysine-tRNA (Lys) + 4 L-Methionyl-tRNA (Met) + 6 L-Phenylalanyl-tRNA(Phe) + 3 L-Prolyl-tRNA(Pro) + 8 L-Seryl-tRNA(Ser) + 7 L-Threonyl-tRNA(Thr) + L-Tryptophanyl-tRNA(Trp) + 11 L-Valyl-tRNA(Val) + 6 L-Aspartyl-tRNA(Asp) + 6 L-Glutamyl-tRNA(Glu) => 526 H+ + 526 Phosphate + 263 ADP + 263 GDP + 3 tRNA(Tyr) + 7 tRNA(Ala) + 9 tRNA(Arg) + 7 tRNA(Asn) + tRNA(Cys) + 4 tRNA(Gln) + 11 tRNA(Gly) + 4 tRNA(His) + 13 tRNA(Ile) + 10 tRNA(Leu) + 10 tRNA(Lys) + 4 tRNA(Met) + 6 tRNA(Phe) + 3 tRNA(Pro) + 8 tRNA(Ser) + 7 tRNA(Thr) + tRNA(Trp) + 11 tRNA(Val) + 6 tRNA(Asp) + 6 tRNA (Glu) + PAS_chr1-1_0076_peptide  (cytoplasm)

17832. r_PAS_chr1-1_0088_peptide_translation
   802 H2O + 401 ATP + 401 GTP + 5 L-Tyrosyl-tRNA(Tyr) + 12 L-Alanyl-tRNA(Ala) + 8 L-Arginyl-tRNA(Arg) + 12 L-Asparaginyl-tRNA(Asn) + 12 L-Glutaminyl-tRNA(Gln) + 11 Glycyl-tRNA(Gly) + 8 L-Isoleucyl-tRNA(Ile) + 18 L-Leucyl-tRNA(Leu) + 26 L-Lysine-tRNA (Lys) + 5 L-Methionyl-tRNA (Met) + 2 L-Phenylalanyl-tRNA(Phe) + 12 L-Prolyl-tRNA(Pro) + 13 L-Seryl-tRNA(Ser) + 12 L-Threonyl-tRNA(Thr) + 4 L-Tryptophanyl-tRNA(Trp) + 11 L-Valyl-tRNA(Val) + 12 L-Aspartyl-tRNA(Asp) + 17 L-Glutamyl-tRNA(Glu) => 802 H+ + 802 Phosphate + 401 ADP + 401 GDP + 5 tRNA(Tyr) + 12 tRNA(Ala) + 8 tRNA(Arg) + 12 tRNA(Asn) + 12 tRNA(Gln) + 11 tRNA(Gly) + 8 tRNA(Ile) + 18 tRNA(Leu) + 26 tRNA(Lys) + 5 tRNA(Met) + 2 tRNA(Phe) + 12 tRNA(Pro) + 13 tRNA(Ser) + 12 tRNA(Thr) + 4 tRNA(Trp) + 11 tRNA(Val) + 12 tRNA(Asp) + 17 tRNA (Glu) + PAS_chr1-1_0088_peptide  (cytoplasm)

17833. r_PAS_chr1-1_0179_peptide_translation
   4766 H2O + 2383 ATP + 2383 GTP + 33 L-Tyrosyl-tRNA(Tyr) + 73 L-Alanyl-tRNA(Ala) + 65 L-Arginyl-tRNA(Arg) + 57 L-Asparaginyl-tRNA(Asn) + 3 L-Cysteinyl-tRNA(Cys) + 44 L-Glutaminyl-tRNA(Gln) + 66 Glycyl-tRNA(Gly) + 20 L-Histidyl-tRNA(His) + 51 L-Isoleucyl-tRNA(Ile) + 95 L-Leucyl-tRNA(Leu) + 125 L-Lysine-tRNA (Lys) + 26 L-Methionyl-tRNA (Met) + 49 L-Phenylalanyl-tRNA(Phe) + 54 L-Prolyl-tRNA(Pro) + 69 L-Seryl-tRNA(Ser) + 60 L-Threonyl-tRNA(Thr) + 11 L-Tryptophanyl-tRNA(Trp) + 71 L-Valyl-tRNA(Val) + 94 L-Aspartyl-tRNA(Asp) + 125 L-Glutamyl-tRNA(Glu) => 4766 H+ + 4766 Phosphate + 2383 ADP + 2383 GDP + 33 tRNA(Tyr) + 73 tRNA(Ala) + 65 tRNA(Arg) + 57 tRNA(Asn) + 3 tRNA(Cys) + 44 tRNA(Gln) + 66 tRNA(Gly) + 20 tRNA(His) + 51 tRNA(Ile) + 95 tRNA(Leu) + 125 tRNA(Lys) + 26 tRNA(Met) + 49 tRNA(Phe) + 54 tRNA(Pro) + 69 tRNA(Ser) + 60 tRNA(Thr) + 11 tRNA(Trp) + 71 tRNA(Val) + 94 tRNA(Asp) + 125 tRNA (Glu) + PAS_chr1-1_0179_peptide  (cytoplasm)

17834. r_PAS_chr1-1_0183_peptide_translation
   874 H2O + 437 ATP + 437 GTP + 5 L-Tyrosyl-tRNA(Tyr) + 9 L-Alanyl-tRNA(Ala) + 9 L-Arginyl-tRNA(Arg) + 14 L-Asparaginyl-tRNA(Asn) + 2 L-Cysteinyl-tRNA(Cys) + 9 L-Glutaminyl-tRNA(Gln) + 9 Glycyl-tRNA(Gly) + 2 L-Histidyl-tRNA(His) + 9 L-Isoleucyl-tRNA(Ile) + 27 L-Leucyl-tRNA(Leu) + 27 L-Lysine-tRNA (Lys) + 8 L-Methionyl-tRNA (Met) + 9 L-Phenylalanyl-tRNA(Phe) + 9 L-Prolyl-tRNA(Pro) + 18 L-Seryl-tRNA(Ser) + 8 L-Threonyl-tRNA(Thr) + L-Tryptophanyl-tRNA(Trp) + 22 L-Valyl-tRNA(Val) + 13 L-Aspartyl-tRNA(Asp) + 8 L-Glutamyl-tRNA(Glu) => 874 H+ + 874 Phosphate + 437 ADP + 437 GDP + 5 tRNA(Tyr) + 9 tRNA(Ala) + 9 tRNA(Arg) + 14 tRNA(Asn) + 2 tRNA(Cys) + 9 tRNA(Gln) + 9 tRNA(Gly) + 2 tRNA(His) + 9 tRNA(Ile) + 27 tRNA(Leu) + 27 tRNA(Lys) + 8 tRNA(Met) + 9 tRNA(Phe) + 9 tRNA(Pro) + 18 tRNA(Ser) + 8 tRNA(Thr) + tRNA(Trp) + 22 tRNA(Val) + 13 tRNA(Asp) + 8 tRNA (Glu) + PAS_chr1-1_0183_peptide  (cytoplasm)

17835. r_PAS_chr1-1_0186_peptide_translation
   2674 H2O + 1337 ATP + 1337 GTP + 17 L-Tyrosyl-tRNA(Tyr) + 44 L-Alanyl-tRNA(Ala) + 32 L-Arginyl-tRNA(Arg) + 37 L-Asparaginyl-tRNA(Asn) + 4 L-Cysteinyl-tRNA(Cys) + 25 L-Glutaminyl-tRNA(Gln) + 35 Glycyl-tRNA(Gly) + 16 L-Histidyl-tRNA(His) + 29 L-Isoleucyl-tRNA(Ile) + 68 L-Leucyl-tRNA(Leu) + 62 L-Lysine-tRNA (Lys) + 6 L-Methionyl-tRNA (Met) + 23 L-Phenylalanyl-tRNA(Phe) + 36 L-Prolyl-tRNA(Pro) + 46 L-Seryl-tRNA(Ser) + 36 L-Threonyl-tRNA(Thr) + 7 L-Tryptophanyl-tRNA(Trp) + 37 L-Valyl-tRNA(Val) + 44 L-Aspartyl-tRNA(Asp) + 64 L-Glutamyl-tRNA(Glu) => 2674 H+ + 2674 Phosphate + 1337 ADP + 1337 GDP + 17 tRNA(Tyr) + 44 tRNA(Ala) + 32 tRNA(Arg) + 37 tRNA(Asn) + 4 tRNA(Cys) + 25 tRNA(Gln) + 35 tRNA(Gly) + 16 tRNA(His) + 29 tRNA(Ile) + 68 tRNA(Leu) + 62 tRNA(Lys) + 6 tRNA(Met) + 23 tRNA(Phe) + 36 tRNA(Pro) + 46 tRNA(Ser) + 36 tRNA(Thr) + 7 tRNA(Trp) + 37 tRNA(Val) + 44 tRNA(Asp) + 64 tRNA (Glu) + PAS_chr1-1_0186_peptide  (cytoplasm)

17836. r_PAS_chr1-1_0187_peptide_translation
   19806 H2O + 9903 ATP + 9903 GTP + 120 L-Tyrosyl-tRNA(Tyr) + 296 L-Alanyl-tRNA(Ala) + 189 L-Arginyl-tRNA(Arg) + 286 L-Asparaginyl-tRNA(Asn) + 41 L-Cysteinyl-tRNA(Cys) + 226 L-Glutaminyl-tRNA(Gln) + 203 Glycyl-tRNA(Gly) + 89 L-Histidyl-tRNA(His) + 300 L-Isoleucyl-tRNA(Ile) + 558 L-Leucyl-tRNA(Leu) + 319 L-Lysine-tRNA (Lys) + 86 L-Methionyl-tRNA (Met) + 239 L-Phenylalanyl-tRNA(Phe) + 179 L-Prolyl-tRNA(Pro) + 432 L-Seryl-tRNA(Ser) + 250 L-Threonyl-tRNA(Thr) + 46 L-Tryptophanyl-tRNA(Trp) + 312 L-Valyl-tRNA(Val) + 356 L-Aspartyl-tRNA(Asp) + 424 L-Glutamyl-tRNA(Glu) => 19806 H+ + 19806 Phosphate + 9903 ADP + 9903 GDP + 120 tRNA(Tyr) + 296 tRNA(Ala) + 189 tRNA(Arg) + 286 tRNA(Asn) + 41 tRNA(Cys) + 226 tRNA(Gln) + 203 tRNA(Gly) + 89 tRNA(His) + 300 tRNA(Ile) + 558 tRNA(Leu) + 319 tRNA(Lys) + 86 tRNA(Met) + 239 tRNA(Phe) + 179 tRNA(Pro) + 432 tRNA(Ser) + 250 tRNA(Thr) + 46 tRNA(Trp) + 312 tRNA(Val) + 356 tRNA(Asp) + 424 tRNA (Glu) + PAS_chr1-1_0187_peptide  (cytoplasm)

17837. r_PAS_chr1-1_0189_peptide_translation
   666 H2O + 333 ATP + 333 GTP + L-Tyrosyl-tRNA(Tyr) + 16 L-Alanyl-tRNA(Ala) + 8 L-Arginyl-tRNA(Arg) + 6 L-Asparaginyl-tRNA(Asn) + L-Cysteinyl-tRNA(Cys) + 6 L-Glutaminyl-tRNA(Gln) + 12 Glycyl-tRNA(Gly) + 2 L-Histidyl-tRNA(His) + 17 L-Isoleucyl-tRNA(Ile) + 10 L-Leucyl-tRNA(Leu) + 18 L-Lysine-tRNA (Lys) + 3 L-Methionyl-tRNA (Met) + 4 L-Phenylalanyl-tRNA(Phe) + 12 L-Prolyl-tRNA(Pro) + 11 L-Seryl-tRNA(Ser) + 6 L-Threonyl-tRNA(Thr) + 13 L-Valyl-tRNA(Val) + 9 L-Aspartyl-tRNA(Asp) + 11 L-Glutamyl-tRNA(Glu) => 666 H+ + 666 Phosphate + 333 ADP + 333 GDP + tRNA(Tyr) + 16 tRNA(Ala) + 8 tRNA(Arg) + 6 tRNA(Asn) + tRNA(Cys) + 6 tRNA(Gln) + 12 tRNA(Gly) + 2 tRNA(His) + 17 tRNA(Ile) + 10 tRNA(Leu) + 18 tRNA(Lys) + 3 tRNA(Met) + 4 tRNA(Phe) + 12 tRNA(Pro) + 11 tRNA(Ser) + 6 tRNA(Thr) + 13 tRNA(Val) + 9 tRNA(Asp) + 11 tRNA (Glu) + PAS_chr1-1_0189_peptide  (cytoplasm)

17838. r_PAS_chr1-1_0199_peptide_translation
   2798 H2O + 1399 ATP + 1399 GTP + 17 L-Tyrosyl-tRNA(Tyr) + 27 L-Alanyl-tRNA(Ala) + 26 L-Arginyl-tRNA(Arg) + 50 L-Asparaginyl-tRNA(Asn) + 13 L-Cysteinyl-tRNA(Cys) + 29 L-Glutaminyl-tRNA(Gln) + 43 Glycyl-tRNA(Gly) + 12 L-Histidyl-tRNA(His) + 43 L-Isoleucyl-tRNA(Ile) + 78 L-Leucyl-tRNA(Leu) + 47 L-Lysine-tRNA (Lys) + 4 L-Methionyl-tRNA (Met) + 25 L-Phenylalanyl-tRNA(Phe) + 22 L-Prolyl-tRNA(Pro) + 58 L-Seryl-tRNA(Ser) + 37 L-Threonyl-tRNA(Thr) + 15 L-Tryptophanyl-tRNA(Trp) + 67 L-Valyl-tRNA(Val) + 50 L-Aspartyl-tRNA(Asp) + 36 L-Glutamyl-tRNA(Glu) => 2798 H+ + 2798 Phosphate + 1399 ADP + 1399 GDP + 17 tRNA(Tyr) + 27 tRNA(Ala) + 26 tRNA(Arg) + 50 tRNA(Asn) + 13 tRNA(Cys) + 29 tRNA(Gln) + 43 tRNA(Gly) + 12 tRNA(His) + 43 tRNA(Ile) + 78 tRNA(Leu) + 47 tRNA(Lys) + 4 tRNA(Met) + 25 tRNA(Phe) + 22 tRNA(Pro) + 58 tRNA(Ser) + 37 tRNA(Thr) + 15 tRNA(Trp) + 67 tRNA(Val) + 50 tRNA(Asp) + 36 tRNA (Glu) + PAS_chr1-1_0199_peptide  (cytoplasm)

17839. r_PAS_chr1-1_0216_peptide_translation
   978 H2O + 489 ATP + 489 GTP + 6 L-Tyrosyl-tRNA(Tyr) + 34 L-Alanyl-tRNA(Ala) + 11 L-Arginyl-tRNA(Arg) + 11 L-Asparaginyl-tRNA(Asn) + L-Cysteinyl-tRNA(Cys) + 11 L-Glutaminyl-tRNA(Gln) + 8 Glycyl-tRNA(Gly) + 3 L-Histidyl-tRNA(His) + 11 L-Isoleucyl-tRNA(Ile) + 25 L-Leucyl-tRNA(Leu) + 27 L-Lysine-tRNA (Lys) + 3 L-Methionyl-tRNA (Met) + 6 L-Phenylalanyl-tRNA(Phe) + 13 L-Prolyl-tRNA(Pro) + 10 L-Seryl-tRNA(Ser) + 14 L-Threonyl-tRNA(Thr) + 2 L-Tryptophanyl-tRNA(Trp) + 21 L-Valyl-tRNA(Val) + 8 L-Aspartyl-tRNA(Asp) + 19 L-Glutamyl-tRNA(Glu) => 978 H+ + 978 Phosphate + 489 ADP + 489 GDP + 6 tRNA(Tyr) + 34 tRNA(Ala) + 11 tRNA(Arg) + 11 tRNA(Asn) + tRNA(Cys) + 11 tRNA(Gln) + 8 tRNA(Gly) + 3 tRNA(His) + 11 tRNA(Ile) + 25 tRNA(Leu) + 27 tRNA(Lys) + 3 tRNA(Met) + 6 tRNA(Phe) + 13 tRNA(Pro) + 10 tRNA(Ser) + 14 tRNA(Thr) + 2 tRNA(Trp) + 21 tRNA(Val) + 8 tRNA(Asp) + 19 tRNA (Glu) + PAS_chr1-1_0216_peptide  (cytoplasm)

17840. r_PAS_chr1-1_0219_peptide_translation
   1022 H2O + 511 ATP + 511 GTP + 5 L-Tyrosyl-tRNA(Tyr) + 23 L-Alanyl-tRNA(Ala) + 24 L-Arginyl-tRNA(Arg) + 12 L-Asparaginyl-tRNA(Asn) + 8 L-Glutaminyl-tRNA(Gln) + 36 Glycyl-tRNA(Gly) + 8 L-Histidyl-tRNA(His) + 21 L-Isoleucyl-tRNA(Ile) + 16 L-Leucyl-tRNA(Leu) + 21 L-Lysine-tRNA (Lys) + 3 L-Methionyl-tRNA (Met) + 5 L-Phenylalanyl-tRNA(Phe) + 11 L-Prolyl-tRNA(Pro) + 13 L-Seryl-tRNA(Ser) + 14 L-Threonyl-tRNA(Thr) + L-Tryptophanyl-tRNA(Trp) + 17 L-Valyl-tRNA(Val) + 8 L-Aspartyl-tRNA(Asp) + 9 L-Glutamyl-tRNA(Glu) => 1022 H+ + 1022 Phosphate + 511 ADP + 511 GDP + 5 tRNA(Tyr) + 23 tRNA(Ala) + 24 tRNA(Arg) + 12 tRNA(Asn) + 8 tRNA(Gln) + 36 tRNA(Gly) + 8 tRNA(His) + 21 tRNA(Ile) + 16 tRNA(Leu) + 21 tRNA(Lys) + 3 tRNA(Met) + 5 tRNA(Phe) + 11 tRNA(Pro) + 13 tRNA(Ser) + 14 tRNA(Thr) + tRNA(Trp) + 17 tRNA(Val) + 8 tRNA(Asp) + 9 tRNA (Glu) + PAS_chr1-1_0219_peptide  (cytoplasm)

17841. r_PAS_chr1-1_0236_peptide_translation
   770 H2O + 385 ATP + 385 GTP + 7 L-Tyrosyl-tRNA(Tyr) + 8 L-Alanyl-tRNA(Ala) + 12 L-Arginyl-tRNA(Arg) + 11 L-Asparaginyl-tRNA(Asn) + 2 L-Cysteinyl-tRNA(Cys) + 6 L-Glutaminyl-tRNA(Gln) + 12 Glycyl-tRNA(Gly) + 6 L-Histidyl-tRNA(His) + 16 L-Isoleucyl-tRNA(Ile) + 12 L-Leucyl-tRNA(Leu) + 18 L-Lysine-tRNA (Lys) + 4 L-Methionyl-tRNA (Met) + 6 L-Phenylalanyl-tRNA(Phe) + 3 L-Prolyl-tRNA(Pro) + 12 L-Seryl-tRNA(Ser) + 9 L-Threonyl-tRNA(Thr) + 24 L-Valyl-tRNA(Val) + 9 L-Aspartyl-tRNA(Asp) + 15 L-Glutamyl-tRNA(Glu) => 770 H+ + 770 Phosphate + 385 ADP + 385 GDP + 7 tRNA(Tyr) + 8 tRNA(Ala) + 12 tRNA(Arg) + 11 tRNA(Asn) + 2 tRNA(Cys) + 6 tRNA(Gln) + 12 tRNA(Gly) + 6 tRNA(His) + 16 tRNA(Ile) + 12 tRNA(Leu) + 18 tRNA(Lys) + 4 tRNA(Met) + 6 tRNA(Phe) + 3 tRNA(Pro) + 12 tRNA(Ser) + 9 tRNA(Thr) + 24 tRNA(Val) + 9 tRNA(Asp) + 15 tRNA (Glu) + PAS_chr1-1_0236_peptide  (cytoplasm)